P2_G7 (Mvgnu/glyclact): Pyrimidine catabolism
Organism: an organism or community that the file does not name
5 reactions and 2 genes.
The model file names no subsystems; reactions are grouped by the subsystem or pathway that their identifiers have in BiGG, VMH, KEGG or MetaCyc, so a group may be only a fragment of its pathway.

reaction | equation | compartment | EC | gene rule | PMID
DHPM1: Dihydropyrimidinase (5,6-dihydrouracil) | 5,6-dihydrouracil + H2O => N-Carbamoyl-beta-alanine + H+ | cytosol | 3.5.2.2 | - | -
UPPN: B-ureidopropionase | N-Carbamoyl-beta-alanine + H2O + 2 H+ => Beta-Alanine + CO2 + Ammonium | cytosol | 3.5.1.6 | DPBBEEMP_00759 | -
DHPM2: Dihydropyrimidinase (dihydrothymine) | 5,6-Dihydrothymine + H2O => 3-Ureidoisobutyrate + H+ | cytosol | 3.5.2.2 | - | -
BUP2: Beta-ureidopropionase (D-3-amino-isobutanoate forming) | 3-Ureidoisobutyrate + H2O + 2 H+ => D-3-Amino-isobutanoate + CO2 + Ammonium | cytosol | - | DPBBEEMP_01954 | -
DURAD2: Dihydrothymin dehydrogenase (NADP) | 5,6-Dihydrothymine + Nicotinamide adenine dinucleotide phosphate <=> H+ + Nicotinamide adenine dinucleotide phosphate - reduced + Thymine | cytosol | 1.3.1.2 | - | -

Genes: DPBBEEMP_01954, DPBBEEMP_00759